Published model iAbaylyiV4: glutathione-peroxide redox reactions
Organism: Acinetobacter baylyi ADP1
1 reaction.
The model file names no subsystems; reactions are grouped by the subsystem or pathway that their identifiers have in BiGG, VMH, KEGG or MetaCyc, so a group may be only a fragment of its pathway.

1. glutathione reductase (nadph) (GLUTATHIONE-REDUCT-NADPH-RXN)
   nadph + oxidized glutathione + h+ <-> 2 reduced glutathione + nadp  (cytosol)